iGC535_Phenol (abzuniga22/gem3): Pyrimidine metabolism
Organism: Nitrosomonas europaea
8 reactions and 13 genes.

reaction | equation | compartment | EC | gene rule | PMID
Aspartate carbamoyltransferase | L-Aspartate + Carbamoyl phosphate => N-Carbamoyl-L-aspartate + H+ + Phosphate | cytosol | 2.1.3.2 | ALW85_RS08685 | -
Dihydroorotase | (S)-Dihydroorotate + H2O <=> N-Carbamoyl-L-aspartate + H+ | cytosol | 3.5.2.3 | (ALW85_RS03805) and (ALW85_RS08680) | -
Dihydroorotic acid (menaquinone-8) | (S)-Dihydroorotate + Menaquinone 8 => Menaquinol 8 + Orotate | cytosol | - | ((ALW85_RS03570) and (ALW85_RS03575)) or ((ALW85_RS05280) and (ALW85_RS05295) and (ALW85_RS05300)) | -
Orotate phosphoribosyltransferase | Orotidine 5'-phosphate + Diphosphate <=> Orotate + 5-Phospho-alpha-D-ribose 1-diphosphate | cytosol | 2.4.2.10 | ALW85_RS09025 | -
Orotidine-5'-phosphate decarboxylase | H+ + Orotidine 5'-phosphate => CO2 + UMP | cytosol | 4.1.1.23 | ALW85_RS10190 | -
UMP kinase | ATP + UMP <=> ADP + UDP | cytosol | 2.7.4.14, 2.7.4.22, 2.7.4.4 | ALW85_RS08930 | -
Thioredoxin reductase (NADPH) | H+ + NADPH + Oxidized thioredoxin => NADP+ + Reduced thioredoxin | cytosol | 1.6.4.5, 1.8.1.9 | ALW85_RS10040 | -
Uridylate kinase (dUMP) | ATP + DUMP <=> ADP + DUDP | cytosol | 2.7.4.13, 2.7.4.4, 2.7.4.9 | ALW85_RS11385 | -

Genes: ALW85_RS08685, ALW85_RS03570, ALW85_RS03575, ALW85_RS05280, ALW85_RS05295, ALW85_RS05300, ALW85_RS03805, ALW85_RS08680, ALW85_RS10190, ALW85_RS09025, ALW85_RS10040, ALW85_RS08930, ALW85_RS11385